One subsystem of AGORA2 Staphylococcus aureus subsp aureus IS 55, a genome-scale metabolic model of Staphylococcus aureus subsp aureus IS 55, version 2.01: 9 reactions and 8 genes.

1. tRNA uracil 4-sulfurtransferase
   Adenylyl-[ThiS protein] + S-sulfanylcysteine-[IscS protein] + NADPH <-> AMP + HS-[IscS protein] + NADP+ + Thiocarboxy-[ThiS protein]  (cytosol)
   Genes: 904777.3.2375_21.peg

2. thiazole phosphate synthesis
   ATP + L-cysteine + 1-deoxy-D-xylulose 5-phosphate + L-tyrosine -> 4-Hydroxy-benzyl alcohol + 4-Methyl-5-(2-phosphoethyl)-thiazole + L-alanine + AMP + CO2 + H2O + H+ + Diphosphate  (cytosol)
   Genes: unknown genes and IS55_2243 and unknown genes

3. thiamine-phosphate diphosphorylase, EC 2.5.1.3
   2-Methyl-4-amino-5-hydroxymethylpyrimidine diphosphate + 4-Methyl-5-(2-phosphoethyl)-thiazole + H+ -> Diphosphate + Thiamin monophosphate  (cytosol)
   Genes: IS55_2053

4. Thiamine-phosphate diphosphorylase
   2-Methyl-4-amino-5-hydroxymethylpyrimidine diphosphate + 4-Methyl-5-[2-(phosphonooxy)ethyl]-1,3-thiazole-2-carboxylate + 2 H+ <-> CO2 + Diphosphate + Thiamin monophosphate  (cytosol)
   Genes: 904777.3.2000_5.peg

5. Thiamin Pyrophosphokinase (Ec 2.7.6.2)
   ATP + Thiamin -> AMP + H+ + Thiamine diphosphate  (cytosol)

6. thiaminase, EC 3.5.99.2
   H2O + Thiamin -> 4-Amino-5-hydroxymethyl-2-methylpyrimidine + 4-Methyl-5-(2-hydroxyethyl)-thiazole + H+  (cytosol)
   Genes: IS55_2056

7. hydroxymethylpyrimidine kinase (ATP), EC 2.7.1.49
   4-Amino-5-hydroxymethyl-2-methylpyrimidine + ATP -> 4-Amino-2-methyl-5-phosphomethylpyrimidine + ADP + H+  (cytosol)
   Genes: IS55_2055

8. phosphomethylpyrimidine kinase, EC 2.7.4.7
   4-Amino-2-methyl-5-phosphomethylpyrimidine + ATP -> 2-Methyl-4-amino-5-hydroxymethylpyrimidine diphosphate + ADP  (cytosol)
   Genes: 904777.3.2002_18.peg

9. hydroxyethylthiazole kinase, EC 2.7.1.50
   4-Methyl-5-(2-hydroxyethyl)-thiazole + ATP -> 4-Methyl-5-(2-phosphoethyl)-thiazole + ADP + H+  (cytosol)
   Genes: IS55_2054

Genes: IS55_2054, IS55_2055, 904777.3.2002_18.peg, 904777.3.2375_21.peg, IS55_2243, IS55_2056, IS55_2053, 904777.3.2000_5.peg

Subsystem: Thiamine metabolism